Tetrahydrobiopterin metabolism in Escherichia coli C639 08
Subsystem of AGORA2 Escherichia coli C639 08, a genome-scale metabolic model of Escherichia coli C639 08, version 2.01. It holds 3 reactions and 2 genes.

1. 6, 7-Dihydropteridine Reductase (DHPR), EC 1.5.1.34
   6,7-dihydrobiopterin + H+ + NADH → NAD+ + 5,6,7,8-tetrahydrobiopterin  (cytosol)
   Genes: ECC63908_RS17935

2. GTP Cyclohydrolase I (GTPCI), EC 3.5.4.16
   GTP + H2O → 7,8-dihydroneopterin 3-triphosphate(4-) + Formate + H+  (cytosol)
   Genes: 1126911.3.1590_1.peg

3. NADPH:6, 7-Dihydropteridine Oxidoreductase Ec:1.5.1.34 (r0398)
   6,7-dihydrobiopterin + H+ + NADPH → NADP+ + 5,6,7,8-tetrahydrobiopterin  (cytosol)
   Genes: ECC63908_RS17935

Genes: ECC63908_RS17935, 1126911.3.1590_1.peg